SRR9206286.asm1 (Gibbons-Lab/2021_microbiome_course_data): Sulfur metabolism
Organism: an organism or community that the file does not name
5 reactions and 3 genes.
The model file names no subsystems; reactions are grouped by the subsystem or pathway that their identifiers have in BiGG, VMH, KEGG or MetaCyc, so a group may be only a fragment of its pathway.

1. Adenosine 5'-phosphosulfate reductase;, EC 1.8.4.10
   Adenosine 5'-phosphosulfate + Reduced thioredoxin => AMP + 2 H+ + Sulfite + Oxidized thioredoxin  (cytosol)
   Genes: k141_149_48 or k141_208_76

2. FMNH2 dependent monooxygenase
   Reduced FMN + O2 + Taurine => Aminoacetaldehyde + FMN C17H19N4O9P + H2O + H+ + Sulfite  (cytosol)

3. Aminoacetaldehyde oxidation
   Aminoacetaldehyde + H2O + NAD+ <=> Glycine + 2 H+ + NADH  (cytosol)

4. Metanesulfonate reductase  NADPH2, EC 1.8.2.2
   Methanethiol + 3 H2O + 3 NADP+ <=> 4 H+ + Methanesulfonate + 3 NADPH  (cytosol)

5. Sulfite reductase (menaquinol) periplasmic
   2 H+ [periplasm] + 3 Menaquinol 8 [cytosol] + Sulfite [periplasm] => 3 H2O [periplasm] + Hydrogen sulfide [periplasm] + 3 Menaquinone 8 [cytosol]
   Genes: k141_72_93